2014_06_16_model (marichards/methanococcus): genome-scale metabolic model of an organism or community that the file does not name
File 2014_06_16_model.mat in the GitHub repository marichards/methanococcus.
M_maripaludis_probanno.xml

The model has 723 reactions, 736 metabolites and 415 genes. Metabolites by compartment: cytosol 695, extracellular space 41.
The model file names no subsystems; reactions are grouped by the subsystem or pathway that their identifiers have in BiGG, VMH, KEGG or MetaCyc, so a group may be only a fragment of its pathway.

Subsystems (reactions, genes):
- Reactions with no subsystem: 206, 97
- Transport: 44, 33
- Porphyrin and chlorophyll metabolism: 41, 31
- Exchange and demand reactions: 33, 0
- Purine metabolism: 31, 24
- Pyrimidine metabolism: 28, 24
- Phenylalanine, tyrosine and tryptophan biosynthesis: 19, 17
- Glycine, serine and threonine metabolism: 18, 14
- Lipopolysaccharide biosynthesis: 18, 4
- Cysteine and methionine metabolism: 17, 14
- Ubiquinone and other terpenoid-quinone biosynthesis: 15, 8
- Valine, leucine and isoleucine biosynthesis: 14, 12
- Glycolysis / Gluconeogenesis: 14, 16
- Methane metabolism: 14, 33
- Arginine and proline metabolism: 12, 8
- Pantothenate and CoA biosynthesis: 11, 9
- Alanine, aspartate and glutamate metabolism: 10, 15
- Histidine metabolism: 10, 12
- Terpenoid backbone biosynthesis: 10, 5
- Riboflavin metabolism: 9, 4
- Nicotinate and nicotinamide metabolism: 9, 6
- Lysine biosynthesis: 9, 5
- Amino sugar and nucleotide sugar metabolism: 8, 5
- Folate biosynthesis: 7, 3
- Citrate cycle (TCA cycle): 7, 8
- Thiamine metabolism: 6, 4
- Glutathione metabolism: 6, 6
- Pentose phosphate pathway: 5, 6
- Peptidoglycan biosynthesis: 4, 4
- Propanoate metabolism: 4, 1
- Biotin metabolism: 4, 4
- Streptomycin biosynthesis: 4, 2
- Valine, leucine and isoleucine degradation: 3, 1
- Vitamin B6 metabolism: 3, 3
- Nitrogen metabolism: 3, 5
- One carbon pool by folate: 3, 1
- D-Glutamine and D-glutamate metabolism: 3, 0
- Lysine degradation: 2, 1
- superpathway of chorismate metabolism: 2, 1
- D-Alanine metabolism: 2, 1
- Glycerolipid metabolism: 2, 1
- Glyoxylate and dicarboxylate metabolism: 2, 6
- Pyruvate metabolism: 2, 2
- long-chain fatty acid activation: 2, 1
- Pentose and glucuronate interconversions: 2, 2
- Fructose and mannose metabolism: 2, 3
- Fatty acid biosynthesis: 2, 2
- Phenylalanine metabolism: 2, 4
- Lipid A-core biosynthesis (E. coli K-12): 2, 0
- Taurine and hypotaurine metabolism: 2, 0
- beta-Alanine metabolism: 2, 1
- coenzyme M biosynthesis I: 2, 0
- Benzoate degradation: 1, 2
- Selenocompound metabolism: 1, 1
- Butanoate metabolism: 1, 1
- Carbon fixation in photosynthetic organisms: 1, 2
- superpathway of purine nucleotides de novo biosynthesis II: 1, 1
- superpathway of histidine, purine, and pyrimidine biosynthesis: 1, 2
- Synthesis and degradation of ketone bodies: 1, 1
- Galactose metabolism: 1, 1
- Polyketide sugar unit biosynthesis: 1, 1
- aerobic respiration I (cytochrome c): 1, 2
- enterobacterial common antigen biosynthesis: 1, 1
- rubber biosynthesis: 1, 1
- Carbon fixation pathways in prokaryotes: 1, 2
- (aminomethyl)phosphonate degradation: 1, 1
- aminopropanol phosphate biosynthesis II: 1, 0
- Tropane, piperidine and pyridine alkaloid biosynthesis: 1, 0
- Sulfur metabolism: 1, 1
- heptadecane biosynthesis: 1, 0
- L-lysine biosynthesis I: 1, 1
- L-isoleucine degradation I: 1, 1
- L-leucine degradation I: 1, 0
- Glycerophospholipid metabolism: 1, 0
- superpathway of (Kdo)2-lipid A biosynthesis: 1, 1
- ophiobolin F biosynthesis: 1, 1
- Fatty Acid Degradation: 1, 1
- Exchange: 1, 0
- ATP biosynthesis: 1, 2
- glycolysis V (Pyrococcus): 1, 1
- pyruvate fermentation to acetate and lactate I: 1, 0
- mixed acid fermentation: 1, 1
- superpathway of branched chain amino acid biosynthesis: 1, 1

Biomass reaction GramNegativeBiomass auto biomass: 0.246697 L-Arginine + 0.00309647 CoA + 0.127801 L-Methionine + 35.5403 H2O + 0.427934 L-Alanine + 0.211073 L-Threonine + 0.00309647 NADP + 0.00309647 Mg + 0.00309647 Menaquinone_8 + 0.00309647 NAD + 0.00309647 Riboflavin + 40.1102 ATP + 0.200831 L-Aspartate + 0.50987 Glycine + 0.285438 L-Lysine + 0.179456 L-Serine + 0.00309647 Siroheme + 0.00309647 Fe2 + 0.0841036 CTP + 0.135407 GTP + 0.00309647 Putrescine + 0.00309647 Spermidine + 0.219088 L-Glutamate + 0.219088 L-Glutamine + 0.0214393 dATP + 0.0761465 L-Cysteine + 0.0214393 TTP + 0.375389 L-Leucine + 0.00309647 K + 0.00309647 S-Adenosyl-L-methionine + Protein_biosynthesis + 0.0908319 UTP + 0.120677 L-Tyrosine + DNA_replication + 0.00309647 Co2 + 0.200831 L-Asparagine + 0.00309647 FAD + 0.00309647 Ubiquinone-8 + 0.0250106 Bactoprenyl_diphosphate + 0.0472019 L-Tryptophan + 0.0106076 dCTP + 0.00309647 Pyridoxal_phosphate + 0.184355 L-Proline + 0.00309647 TPP + RNA_transcription + 0.241799 L-Isoleucine + 0.154519 L-Phenylalanine + 0.0106076 dGTP + 0.0792636 L-Histidine + 0.00309647 Cl- + 0.352233 L-Valine + 0.00309647 Sulfate + 0.00309647 2-Demethylmenaquinone_8 + 0.00309647 fe3 + 0.0250106 Peptidoglycan_polymer_n_subunits + 0.010648 Isoheptadecanoylcardiolipin_B._subtilis + 0.010648 Stearoylcardiolipin_B._subtilis + 0.010648 Diisoheptadecanoylphosphatidylethanolamine + 0.010648 Diisoheptadecanoylphosphatidylglycerol + 0.00309647 GSH + 0.010648 Dianteisoheptadecanoylphosphatidylethanolamine + 0.00309647 Ca2 + 0.010648 Dianteisoheptadecanoylphosphatidylglycerol + 0.00309647 5-Methyltetrahydrofolate + 0.00309647 Tetrahydrofolate + 0.0250106 core_oligosaccharide_lipid_A + 0.010648 Phosphatidylglycerol_dioctadecanoyl + 0.00309647 Calomide + 0.010648 Anteisoheptadecanoylcardiolipin_B._subtilis + 0.00309647 ACP + 0.010648 phosphatidylethanolamine_dioctadecanoyl + 0.00309647 10-Formyltetrahydrofolate + 0.00309647 Heme => 40 H + 39.9969 Phosphate + 40 ADP + 0.484612 PPi + 0.00309647 Dimethylbenzimidazole + 0.00309647 apo-ACP + Biomass + 0.0250106 Peptidoglycan_polymer_n-1_subunits + 0.00309647 Cobinamide